Arachidonic acid metabolism in Acetobacter pasteurianus IFO 3283-07
Subsystem of Path2Models BMID000000141586, a genome-scale metabolic model of Acetobacter pasteurianus IFO 3283-07. It holds 3 reactions and 4 genes.
The model assigns no subsystems; reactions are grouped by the KEGG pathway of their KEGG reaction, so a group may be only a fragment of its pathway. Arrows are two-way because the pipeline did not curate directions.

1. Glutathione: 15-HPETE oxidoreductase (MNXR17089_i), EC 1.11.1.9
   15(S)-HPETE(1-) + 2 glutathione ⇌ glutathione disulfide(2-) + H2O + 15(S)-HETE(1-)  (intracellular)
   Genes: APA07_16240
   KEGG R07035

2. Glutathione: 5-HPETE oxidoreductase (MNXR60350_i), EC 1.11.1.9
   2 glutathione + 5(S)-HPTE ⇌ glutathione disulfide(2-) + H2O + 5-hydroxy-6E,8Z,11Z,14Z-icosatetraenoate  (intracellular)
   Genes: APA07_16240
   KEGG R07034

3. (5-Glutamyl)-peptide:amino-acid 5-glutamyltransferase (MNXR59551_i), EC 2.3.2.2
   H(+) + an L-amino acid + leukotriene C4 ⇌ 5-L-glutamyl amino acid + leukotriene D4  (intracellular)
   Genes: APA07_00430 or APA07_02770 or APA07_12980
   KEGG R03867

Genes: APA07_16240, APA07_00430, APA07_02770, APA07_12980